# Metabolic pathways - Brucella canis HSK A52141 (part 5 of 7)
KEGG pathway bsk01100
Organism: Brucella canis HSK A52141 (Prokaryotes > Bacteria > Alphaproteobacteria > Brucella)
The steps and any description are KEGG's general ones. This genome's genes are matched to them by orthology.

## Further reactions
- 5'-Methylthioadenosine <=> 5-Methylthio-D-ribose. 5'-Methylthioadenosine + H2O <=> Adenine + 5-Methylthio-D-ribose (R01401, EC 3.2.2.9). Catalysed by adenosylhomocysteine nucleosidase: BCA52141_II0687.
- 5'-Methylthioadenosine <=> S-Methyl-5-thio-D-ribose 1-phosphate. 5'-Methylthioadenosine + Orthophosphate <=> Adenine + S-Methyl-5-thio-D-ribose 1-phosphate (R01402, EC 2.4.2.28). Catalysed by purine-nucleoside/S-methyl-5'-thioadenosine phosphorylase / adenosine deaminase: BCA52141_I2738.
- Geranylgeranyl diphosphate <=> Prephytoene diphosphate. 2 Geranylgeranyl diphosphate <=> Diphosphate + Prephytoene diphosphate (R02065, EC 2.5.1.32). Catalysed by 15-cis-phytoene synthase: BCA52141_I0300.
- Prephytoene diphosphate <=> 15-cis-Phytoene. Prephytoene diphosphate <=> Diphosphate + 15-cis-Phytoene (R04218, EC 2.5.1.32). Catalysed by 15-cis-phytoene synthase: BCA52141_I0300.
- trans-Anhydromevalonate 5-phosphate <=> Isopentenyl phosphate. trans-Anhydromevalonate 5-phosphate <=> Isopentenyl phosphate + CO2 (R12895, EC 4.1.1.126). Catalysed by flavin prenyltransferase: BCA52141_II0778.
- Phosphoenolpyruvate <=> Pyruvate. ATP + Pyruvate <=> ADP + Phosphoenolpyruvate (R00200, EC 2.7.1.40). Catalysed by pyruvate kinase: BCA52141_I2396.
- (5S,6S)-6-Amino-5-hydroxycyclohexa-1,3-diene-1-carboxylate <=> (1R,6S)-6-Amino-5-oxocyclohex-2-ene-1-carboxylate (R09707, EC 5.3.3.17). Catalysed by trans-2,3-dihydro-3-hydroxyanthranilate isomerase: BCA52141_I2987.
- 5-Oxopentanoate <=> Glutarate. 5-Oxopentanoate + NAD+ + H2O <=> Glutarate + NADH + H+ (R02401, EC 1.2.1.20). Catalysed by succinate-semialdehyde dehydrogenase / glutarate-semialdehyde dehydrogenase: BCA52141_I2567, BCA52141_II0635, BCA52141_II1460.
- (S)-2-Hydroxyglutarate <=> 2-Oxoglutarate. (S)-2-Hydroxyglutarate + Quinone <=> 2-Oxoglutarate + Hydroquinone (R12217, EC 1.1.5.13). Catalysed by (S)-2-hydroxyglutarate dehydrogenase: BCA52141_II1567.
- Glutarate <=> Glutaryl-CoA. Glutarate + Succinyl-CoA <=> Glutaryl-CoA + Succinate (R13035, EC 2.8.3.-). Catalysed by glutaryl-CoA transferase: BCA52141_II0884.
- Glutaryl-CoA <=> Crotonoyl-CoA. Glutaryl-CoA + Electron-transferring flavoprotein <=> Crotonoyl-CoA + Reduced electron-transferring flavoprotein + CO2 (R02488, EC 1.3.8.6). Catalysed by glutaryl-CoA dehydrogenase: BCA52141_I3439.
- Chorismate <=> Isochorismate (R01717, EC 5.4.4.2). Catalysed by isochorismate synthase: BCA52141_II1213.
- D-Lysine <=> 6-Amino-2-oxohexanoate (R13034). Catalysed by D-lysine oxidase: BCA52141_II0283.
- Delta1-Piperideine-2-carboxylate <=> L-Pipecolate. L-Pipecolate + NADP+ <=> Delta1-Piperideine-2-carboxylate + NADPH + H+ (R02203, EC 1.5.1.21). Catalysed by delta1-piperideine-2-carboxylate reductase: BCA52141_II0857.
- L-Pipecolate <=> (S)-2,3,4,5-Tetrahydropyridine-2-carboxylate. (S)-2,3,4,5-Tetrahydropyridine-2-carboxylate <=> L-Pipecolate (R08414). Catalysed by L-pipecolate oxidase: BCA52141_II1756.
- L-2-Aminoadipate 6-semialdehyde <=> L-2-Aminoadipate (R13037). Catalysed by L-aminoadipate-semialdehyde dehydrogenase: BCA52141_II1745.
- Hydroxypyruvate <=> D-Glycerate. D-Glycerate + NAD+ <=> Hydroxypyruvate + NADH + H+ (R01388, EC 1.1.1.26, 1.1.1.81). Catalysed by glyoxylate reductase: BCA52141_I1715; glyoxylate/hydroxypyruvate reductase: BCA52141_I1692.
- D-Glycerate <=> 2-Phospho-D-glycerate. D-Glycerate + ATP <=> 2-Phospho-D-glycerate + ADP (R08572, EC 2.7.1.165). Catalysed by glycerate 2-kinase: BCA52141_I1115.
- 2-Phosphoglycolate <=> Glycolate. 2-Phosphoglycolate + H2O <=> Glycolate + Orthophosphate (R01334, EC 3.1.3.18). Catalysed by phosphoglycolate phosphatase: BCA52141_I0117, BCA52141_I0128, BCA52141_I1224.
- Glycolate + Oxygen <=> Glyoxylate + Hydrogen peroxide (R00475, EC 1.1.3.15). Catalysed by glycolate dehydrogenase FAD-linked subunit: BCA52141_II0964; glycolate dehydrogenase FAD-binding subunit: BCA52141_II0961; glycolate dehydrogenase iron-sulfur subunit: BCA52141_II0959.
- Hydroxypyruvate <=> D-Glycerate. D-Glycerate + NADP+ <=> Hydroxypyruvate + NADPH + H+ (R01392, EC 1.1.1.79, 1.1.1.81). Catalysed by glyoxylate/hydroxypyruvate reductase: BCA52141_I1692.
- D-Ribulose 1-phosphate <=> Glycerone phosphate. D-Ribulose 1-phosphate <=> Glycerone phosphate + Glycolaldehyde (R12696, EC 4.1.2.17). Catalysed by L-fuculose-phosphate aldolase: BCA52141_II1402.
- 1-Deoxy-D-xylulose 5-phosphate + Iminoglycine + Thiocarboxy-[sulfur-carrier protein] <=> 2-[(2R,5Z)-2-Carboxy-4-methylthiazol-5(2H)-ylidene]ethyl phosphate. 1-Deoxy-D-xylulose 5-phosphate + Iminoglycine + Thiocarboxy-[sulfur-carrier protein] <=> 2-[(2R,5Z)-2-Carboxy-4-methylthiazol-5(2H)-ylidene]ethyl phosphate + Sulfur-carrier protein + 2 H2O (R10247, EC 2.8.1.10). Catalysed by thiazole synthase: BCA52141_I1343.
- 4-Amino-5-hydroxymethyl-2-methylpyrimidine diphosphate + 2-(2-Carboxy-4-methylthiazol-5-yl)ethyl phosphate <=> Thiamin monophosphate. 4-Amino-5-hydroxymethyl-2-methylpyrimidine diphosphate + 2-(2-Carboxy-4-methylthiazol-5-yl)ethyl phosphate <=> Thiamin monophosphate + Diphosphate + CO2 (R10712, EC 2.5.1.3). Catalysed by thiamine-phosphate pyrophosphorylase: BCA52141_I1346, BCA52141_I2463.
- Demethylmenaquinol <=> Menaquinol. Demethylmenaquinol + S-Adenosyl-L-methionine <=> Menaquinol + S-Adenosyl-L-homocysteine (R09736, EC 2.1.1.163). Catalysed by demethylmenaquinone methyltransferase / 2-methoxy-6-polyprenyl-1,4-benzoquinol methylase: BCA52141_II1472.
- 2-Polyprenyl-6-methoxyphenol <=> 2-Methoxy-6-all-trans-polyprenyl-1,4-benzoquinol. 2-Polyprenyl-6-methoxyphenol + Oxygen <=> 2-Methoxy-6-all-trans-polyprenyl-1,4-benzoquinol + H2O (R12658, EC 1.14.13.-). Catalysed by 2-octaprenyl-6-methoxyphenol hydroxylase: BCA52141_I2170, BCA52141_II0366.
- D-Xylulose <=> D-Xylulose 5-phosphate. ATP + D-Xylulose <=> ADP + D-Xylulose 5-phosphate (R01639, EC 2.7.1.17). Catalysed by xylulokinase: BCA52141_I0830.
- trans-Cinnamate <=> cis-3-(3-Carboxyethenyl)-3,5-cyclohexadiene-1,2-diol. trans-Cinnamate + Oxygen + NADH + H+ <=> cis-3-(3-Carboxyethenyl)-3,5-cyclohexadiene-1,2-diol + NAD+ (R06783, EC 1.14.12.19). Catalysed by 3-phenylpropionate/trans-cinnamate dioxygenase ferredoxin reductase component: BCA52141_II0179.
- 5-Carboxy-2-pentenoyl-CoA <=> (3S)-3-Hydroxyadipyl-CoA. 5-Carboxy-2-pentenoyl-CoA + H2O <=> (3S)-3-Hydroxyadipyl-CoA (R06942, EC 4.2.1.17). Catalysed by enoyl-CoA hydratase: BCA52141_I1702, BCA52141_II0889, BCA52141_II1441; 3-hydroxyacyl-CoA dehydrogenase / enoyl-CoA hydratase / 3-hydroxybutyryl-CoA epimerase: BCA52141_II0074.
- (3S)-3-Hydroxyadipyl-CoA <=> 3-Oxoadipyl-CoA. (3S)-3-Hydroxyadipyl-CoA + NAD+ <=> 3-Oxoadipyl-CoA + NADH + H+ (R06941, EC 1.1.1.157, 1.1.1.35). Catalysed by 3-hydroxybutyryl-CoA dehydrogenase: BCA52141_I2060, BCA52141_II0886, BCA52141_II1443; 3-hydroxyacyl-CoA dehydrogenase / enoyl-CoA hydratase / 3-hydroxybutyryl-CoA epimerase: BCA52141_II0074.
- Coproporphyrin III <=> Fe-coproporphyrin III. Fe-coproporphyrin III + 2 H+ <=> Coproporphyrin III + Fe2+ (R11329, EC 4.99.1.9). Catalysed by protoporphyrin/coproporphyrin ferrochelatase: BCA52141_II1124.
- Nicotinate D-ribonucleotide <=> Deamino-NAD+. ATP + Nicotinate D-ribonucleotide <=> Diphosphate + Deamino-NAD+ (R03005, EC 2.7.7.18). Catalysed by nicotinate-nucleotide adenylyltransferase: BCA52141_I2250.
- Deamino-NAD+ <=> NAD+. ATP + Deamino-NAD+ + Ammonia <=> AMP + Diphosphate + NAD+ (R00189, EC 6.3.1.5). Catalysed by NAD+ synthase: BCA52141_I0107.
- Glycine <=> Iminoglycine. Glycine + Oxygen <=> Iminoglycine + Hydrogen peroxide (R07463, EC 1.4.3.19). Catalysed by glycine oxidase: BCA52141_I1340.
- Oxaloacetate <=> L-Aspartate. L-Aspartate + 2-Oxoglutarate <=> Oxaloacetate + L-Glutamate (R00355, EC 2.6.1.1). Catalysed by aspartate aminotransferase: BCA52141_I2793.
- Glycine <=> 5-Aminolevulinate. Succinyl-CoA + Glycine <=> 5-Aminolevulinate + CoA + CO2 (R00830, EC 2.3.1.37). Catalysed by 5-aminolevulinate synthase: BCA52141_I1172.
- Sirohydrochlorin <=> Siroheme. Siroheme + 2 H+ <=> Fe2+ + Sirohydrochlorin (R02864, EC 4.99.1.4). Catalysed by uroporphyrin-III C-methyltransferase / precorrin-2 dehydrogenase / sirohydrochlorin ferrochelatase: BCA52141_I1405.
- Anthraniloyl-CoA <=> 2-Methylquinolin-4-ol. Anthraniloyl-CoA + 2 Malonyl-CoA <=> 2-Methylquinolin-4-ol + 3 CO2 + 3 CoA (R12049, EC 2.3.1.-). Catalysed by acyl carrier protein: BCA52141_I0954.
- Indoleglycerol phosphate <=> Indole. Indoleglycerol phosphate <=> Indole + D-Glyceraldehyde 3-phosphate (R02340, EC 4.2.1.20). Catalysed by tryptophan synthase alpha chain: BCA52141_I1828; tryptophan synthase beta chain: BCA52141_I1825.
- Acetate <=> Acetyl phosphate. ATP + Acetate <=> ADP + Acetyl phosphate (R00315, EC 2.7.2.1). Catalysed by acetate kinase: BCA52141_II0656.
- Acetate <=> Acetyl-CoA. ATP + Acetate + CoA <=> AMP + Diphosphate + Acetyl-CoA (R00235, EC 6.2.1.1). Catalysed by acetyl-CoA synthetase: BCA52141_I2305, BCA52141_II0547.
- 5,10-Methylenetetrahydrofolate <=> 5-Methyltetrahydrofolate. 5-Methyltetrahydrofolate + NAD+ <=> 5,10-Methylenetetrahydrofolate + NADH + H+ (R07168, EC 1.5.1.54). Catalysed by methylenetetrahydrofolate reductase (NADH): BCA52141_I2857.
- Thiamin monophosphate <=> Thiamine. Thiamin monophosphate + H2O <=> Thiamine + Orthophosphate (R02135, EC 3.1.3.1). Catalysed by alkaline phosphatase: BCA52141_I3258.
- Thiamine <=> Thiamin diphosphate. ATP + Thiamine <=> AMP + Thiamin diphosphate (R00619, EC 2.7.6.2). Catalysed by thiamine pyrophosphokinase: BCA52141_I2389.
- 2-trans,6-trans-Farnesal <=> Farnesoic acid. 2-trans,6-trans-Farnesal + NAD+ + H2O <=> Farnesoic acid + NADH + H+ (R08146, EC 1.2.1.3). Catalysed by aldehyde dehydrogenase (NAD+): BCA52141_II1550.
- 5-Hydroxyisourate <=> 5-Hydroxy-2-oxo-4-ureido-2,5-dihydro-1H-imidazole-5-carboxylate. 5-Hydroxyisourate + H2O <=> 5-Hydroxy-2-oxo-4-ureido-2,5-dihydro-1H-imidazole-5-carboxylate (R06601, EC 3.5.2.17). Catalysed by 5-hydroxyisourate hydrolase: BCA52141_I0873.
- (S)-Allantoin <=> Allantoate. (S)-Allantoin + H2O <=> Allantoate (R02425, EC 3.5.2.5). Catalysed by allantoinase: BCA52141_I1130.
- L-Threonine <=> 2-Oxobutanoate. L-Threonine <=> 2-Oxobutanoate + Ammonia (R00996, EC 4.3.1.19). Catalysed by threonine dehydratase: BCA52141_I0050.
- S-Adenosyl-L-homocysteine <=> S-Ribosyl-L-homocysteine. S-Adenosyl-L-homocysteine + H2O <=> S-Ribosyl-L-homocysteine + Adenine (R00194, EC 3.2.2.9). Catalysed by adenosylhomocysteine nucleosidase: BCA52141_II0687.
- 7,8-Dihydroneopterin 3'-triphosphate <=> 6-Pyruvoyltetrahydropterin. 7,8-Dihydroneopterin 3'-triphosphate <=> 6-Pyruvoyltetrahydropterin + Triphosphate (R04286, EC 4.2.3.12). Catalysed by 6-pyruvoyltetrahydropterin/6-carboxytetrahydropterin synthase: BCA52141_I2052.
- N-Acetyl-D-mannosamine <=> N-Acetyl-D-mannosamine 6-phosphate. ATP + N-Acetyl-D-mannosamine <=> ADP + N-Acetyl-D-mannosamine 6-phosphate (R02705, EC 2.7.1.60). Catalysed by N-acetylmannosamine-6-phosphate 2-epimerase / N-acetylmannosamine kinase: BCA52141_II0614.
- Ammonia <=> L-Glutamine. ATP + L-Glutamate + Ammonia <=> ADP + Orthophosphate + L-Glutamine (R00253, EC 6.3.1.2). Catalysed by glutamine synthetase: BCA52141_I0125, BCA52141_II0117, BCA52141_II0173.
- (2R)-3-Sulfolactate <=> 3-Sulfopyruvate. (2R)-3-Sulfolactate + NAD+ <=> 3-Sulfopyruvate + NADH + H+ (R07136, EC 1.1.1.37). Catalysed by malate dehydrogenase: BCA52141_I2119.
- L-Tyrosine <=> 3-(4-Hydroxyphenyl)pyruvate. L-Tyrosine + 2-Oxoglutarate <=> 3-(4-Hydroxyphenyl)pyruvate + L-Glutamate (R00734, EC 2.6.1.1, 2.6.1.9). Catalysed by aspartate aminotransferase: BCA52141_I2793; histidinol-phosphate aminotransferase: BCA52141_I0697, BCA52141_I2025.
- L-Aspartate <=> beta-Alanine. L-Aspartate <=> beta-Alanine + CO2 (R00489, EC 4.1.1.15). Catalysed by glutamate decarboxylase: BCA52141_II0717.
- Propanoyl-CoA <=> Propenoyl-CoA. Electron-transferring flavoprotein + Propanoyl-CoA <=> Reduced electron-transferring flavoprotein + Propenoyl-CoA (R04432, EC 1.3.8.1). Catalysed by butyryl-CoA dehydrogenase: BCA52141_II0554.
- 3-Oxopropanoate <=> Acetyl-CoA. 3-Oxopropanoate + CoA + NAD+ <=> Acetyl-CoA + CO2 + NADH + H+ (R00705, EC 1.2.1.18, 1.2.1.27). Catalysed by malonate-semialdehyde dehydrogenase (acetylating) / methylmalonate-semialdehyde dehydrogenase: BCA52141_I2268.
- 3-Oxopropanoate <=> Acetyl-CoA. 3-Oxopropanoate + CoA + NADP+ <=> Acetyl-CoA + CO2 + NADPH + H+ (R00706, EC 1.2.1.18). Catalysed by malonate-semialdehyde dehydrogenase (acetylating) / methylmalonate-semialdehyde dehydrogenase: BCA52141_I2268.
- 2-Hydroxy-5-carboxymethylmuconate semialdehyde <=> 5-Carboxymethyl-2-hydroxymuconate. 2-Hydroxy-5-carboxymethylmuconate semialdehyde + NAD+ + H2O <=> 5-Carboxymethyl-2-hydroxymuconate + NADH + H+ (R04418, EC 1.2.1.60). Catalysed by 5-carboxymethyl-2-hydroxymuconic-semialdehyde dehydrogenase: BCA52141_II1322.
- 5-Carboxymethyl-2-hydroxymuconate <=> 5-Carboxy-2-oxohept-3-enedioate (R04379, EC 5.3.3.10). Catalysed by 5-carboxymethyl-2-hydroxymuconate isomerase: BCA52141_II1319.
- D-Galacturonate <=> D-Tagaturonate (R01983, EC 5.3.1.12). Catalysed by glucuronate isomerase: BCA52141_II0046.
- Acetoacetate <=> (R)-3-Hydroxybutanoate. (R)-3-Hydroxybutanoate + NAD+ <=> Acetoacetate + NADH + H+ (R01361, EC 1.1.1.30). Catalysed by 3-hydroxybutyrate dehydrogenase: BCA52141_I2356.
- 1-Dephospho-KDO2-lipid A <=> 1-PEtN-KDO2-lipid A. Phosphatidylethanolamine + 1-Dephospho-KDO2-lipid A <=> Diacylglycerol + 1-PEtN-KDO2-lipid A (R12202, EC 2.7.8.43). Catalysed by lipid A ethanolaminephosphotransferase: BCA52141_I2087.
- 8-Amino-7-(carboxyamino)nonanoate <=> Dethiobiotin. 8-Amino-7-(carboxyamino)nonanoate + ATP <=> Dethiobiotin + ADP + Orthophosphate (R12934, EC 6.3.3.3). Catalysed by dethiobiotin synthetase: BCA52141_II0488.
- D-Glucose 1-phosphate <=> CDP-glucose. CTP + D-Glucose 1-phosphate <=> Diphosphate + CDP-glucose (R00956, EC 2.7.7.33). Catalysed by glucose-1-phosphate cytidylyltransferase: BCA52141_II0566.
- UDP-2-acetamido-2-deoxy-alpha-D-ribo-hex-3-uluronate <=> UDP-2-acetamido-3-amino-2,3-dideoxy-alpha-D-glucuronate. UDP-2-acetamido-2-deoxy-alpha-D-ribo-hex-3-uluronate + L-Glutamate <=> UDP-2-acetamido-3-amino-2,3-dideoxy-alpha-D-glucuronate + 2-Oxoglutarate (R10141, EC 2.6.1.98). Catalysed by UDP-2-acetamido-2-deoxy-ribo-hexuluronate aminotransferase: BCA52141_I2626.
- Decaprenol phosphate + UDP-N-acetyl-D-glucosamine <=> GlcNAc-pyrophosphoryldecaprenol. UDP-N-acetyl-D-glucosamine + Decaprenol phosphate <=> UMP + GlcNAc-pyrophosphoryldecaprenol (R12075, EC 2.7.8.35). Catalysed by UDP-GlcNAc:undecaprenyl-phosphate/decaprenyl-phosphate GlcNAc-1-phosphate transferase: BCA52141_II0582.
- 1D-myo-Inositol 3-phosphate <=> myo-Inositol. 1D-myo-Inositol 3-phosphate + H2O <=> myo-Inositol + Orthophosphate (R01187, EC 3.1.3.25). Catalysed by myo-inositol-1(or 4)-monophosphatase: BCA52141_I2459, BCA52141_II0202, BCA52141_II0904.
- Agmatine <=> Putrescine. Agmatine + H2O <=> Putrescine + Urea (R01157, EC 3.5.3.11). Catalysed by agmatinase: BCA52141_I0467, BCA52141_I2076.
- N4-Acetylaminobutanal <=> 4-Acetamidobutanoate. N4-Acetylaminobutanal + NAD+ + H2O <=> 4-Acetamidobutanoate + NADH + H+ (R05050, EC 1.2.1.3). Catalysed by aldehyde dehydrogenase (NAD+): BCA52141_II1550.
- 6-Phospho-D-gluconate <=> 2-Dehydro-3-deoxy-6-phospho-D-gluconate. 6-Phospho-D-gluconate <=> 2-Dehydro-3-deoxy-6-phospho-D-gluconate + H2O (R02036, EC 4.2.1.12). Catalysed by phosphogluconate dehydratase: BCA52141_II0093.
- 2-Oxo-2,3-dihydrofuran-5-acetate <=> 3-Oxoadipate. 2-Oxo-2,3-dihydrofuran-5-acetate + H2O <=> 3-Oxoadipate (R02991, EC 3.1.1.24). Catalysed by 3-oxoadipate enol-lactonase: BCA52141_II0262.
- 1-Acyl-sn-glycerol 3-phosphate <=> Phosphatidate. Phosphatidate + CoA <=> 1-Acyl-sn-glycerol 3-phosphate + Acyl-CoA (R02241, EC 2.3.1.51). Catalysed by 1-acyl-sn-glycerol-3-phosphate acyltransferase: BCA52141_I2015.
- dTDP-4-oxo-6-deoxy-D-glucose <=> dTDP-4-dehydro-beta-L-rhamnose (R06514, EC 5.1.3.13). Catalysed by dTDP-4-dehydrorhamnose 3,5-epimerase: BCA52141_II0568.
- (S)-1-Pyrroline-5-carboxylate <=> L-Proline. L-Proline + NAD+ <=> (S)-1-Pyrroline-5-carboxylate + NADH + H+ (R01248, EC 1.5.1.2). Catalysed by pyrroline-5-carboxylate reductase: BCA52141_II0090.
- 3-(Methylthio)propanoyl-CoA <=> 3-(Methylthio)acryloyl-CoA. 3-(Methylthio)propanoyl-CoA + Acceptor <=> 3-(Methylthio)acryloyl-CoA + Reduced acceptor (R11130, EC 1.3.99.41). Catalysed by 3-(methylsulfanyl)propanoyl-CoA dehydrogenase: BCA52141_I1032, BCA52141_II0070.
- Prephenate <=> 3-(4-Hydroxyphenyl)pyruvate. Prephenate + NAD+ <=> 3-(4-Hydroxyphenyl)pyruvate + CO2 + NADH + H+ (R01728, EC 1.3.1.12). Catalysed by cyclohexadieny/prephenate dehydrogenase: BCA52141_I2023.
- L-Arogenate <=> L-Tyrosine. L-Arogenate + NAD+ <=> L-Tyrosine + CO2 + NADH + H+ (R00732, EC 1.3.1.43). Catalysed by cyclohexadieny/prephenate dehydrogenase: BCA52141_I2023.
- L-Arogenate <=> L-Phenylalanine. L-Arogenate <=> L-Phenylalanine + H2O + CO2 (R00691, EC 4.2.1.51). Catalysed by prephenate dehydratase: BCA52141_I1641.
- GDP-4-amino-4,6-dideoxy-alpha-D-mannose <=> GDP-N-formyl-alpha-D-perosamine. 10-Formyltetrahydrofolate + GDP-4-amino-4,6-dideoxy-alpha-D-mannose <=> Tetrahydrofolate + GDP-N-formyl-alpha-D-perosamine (R12790, EC 2.1.2.14). Catalysed by GDP-perosamine N-formyltransferase: BCA52141_I0862.
- Nitrate <=> Nitrite. Nitrate + Hydroquinone <=> Nitrite + Quinone + H2O (R09497, EC 1.7.5.1). Catalysed by nitrate reductase / nitrite oxidoreductase, alpha subunit: BCA52141_II0763; nitrate reductase / nitrite oxidoreductase, beta subunit: BCA52141_II0765; nitrate reductase gamma subunit: BCA52141_II0769.
- D-Glucose 1-phosphate <=> D-Glucose 6-phosphate (R08639, EC 5.4.2.2). Catalysed by phosphoglucomutase: BCA52141_I1607.
- Thiosulfate <=> Tetrathionate. 2 Thiosulfate + 2 Ferricytochrome c <=> Tetrathionate + 2 Ferrocytochrome c (R00029, EC 1.8.2.2). Catalysed by thiosulfate dehydrogenase: BCA52141_II0696.
- GDP-4-dehydro-6-deoxy-D-mannose <=> GDP-L-fucose. GDP-L-fucose + NADP+ <=> GDP-4-dehydro-6-deoxy-D-mannose + NADPH + H+ (R05692, EC 1.1.1.271). Catalysed by GDP-L-fucose synthase: BCA52141_II0600.
- Hexadecanoic acid <=> Palmitoyl-CoA. ATP + Hexadecanoic acid + CoA <=> AMP + Palmitoyl-CoA + Diphosphate (R01280, EC 6.2.1.3). Catalysed by long-chain-fatty-acid---CoA ligase: BCA52141_I1221.
- Ubiquinone + NADH + H+ => Ubiquinol + NAD+. Ubiquinone + NADH + H+ + 4 H+ <=> Ubiquinol + NAD+ + 4 H+ (R11945, EC 7.1.1.2). Catalysed by NADH-quinone oxidoreductase subunit A: BCA52141_I0450; NADH-quinone oxidoreductase subunit B: BCA52141_I0447; NADH-quinone oxidoreductase subunit C: BCA52141_I0446; NADH-quinone oxidoreductase subunit D: BCA52141_I0444; NADH-quinone oxidoreductase subunit E: BCA52141_I0442; NADH-quinone oxidoreductase subunit F: BCA52141_I0440; NADH-quinone oxidoreductase subunit G: BCA52141_I0438; NADH-quinone oxidoreductase subunit H: BCA52141_I0437; NADH-quinone oxidoreductase subunit I: BCA52141_I0434; NADH-quinone oxidoreductase subunit J: BCA52141_I0432; NADH-quinone oxidoreductase subunit K: BCA52141_I0431; NADH-quinone oxidoreductase subunit L: BCA52141_I0429; NADH-quinone oxidoreductase subunit M: BCA52141_I0427; NADH-quinone oxidoreductase subunit N: BCA52141_I0426.
- D-Ribose 5-phosphate <=> 5-Phospho-alpha-D-ribose 1-diphosphate. ATP + D-Ribose 5-phosphate <=> AMP + 5-Phospho-alpha-D-ribose 1-diphosphate (R01049, EC 2.7.6.1). Catalysed by ribose-phosphate pyrophosphokinase: BCA52141_I2734.
- 2-Oxoadipate <=> Glutaryl-CoA. 2-Oxoadipate + CoA + NAD+ <=> Glutaryl-CoA + CO2 + NADH + H+ (R01933, EC 1.2.1.-). Catalysed by dihydrolipoyl dehydrogenase: BCA52141_I2136, BCA52141_I3373, BCA52141_II0438; 2-oxoglutarate dehydrogenase E2 component (dihydrolipoamide succinyltransferase): BCA52141_I2128.
- Malonyl-[acyl-carrier protein] + Hexadecanoyl-[acp] <=> 3-Oxostearoyl-[acp]. Hexadecanoyl-[acp] + Malonyl-[acyl-carrier protein] <=> 3-Oxostearoyl-[acp] + Acyl-carrier protein + CO2 (R07762, EC 2.3.1.179, 2.3.1.41). Catalysed by 3-oxoacyl-[acyl-carrier-protein] synthase I: BCA52141_I1720; 3-oxoacyl-[acyl-carrier-protein] synthase II: BCA52141_I0359, BCA52141_I0361, BCA52141_I0953.
- 3-Oxostearoyl-[acp] <=> (3R)-3-Hydroxyoctadecanoyl-[acyl-carrier protein]. 3-Oxostearoyl-[acp] + NADPH + H+ <=> (3R)-3-Hydroxyoctadecanoyl-[acyl-carrier protein] + NADP+ (R07763, EC 1.1.1.100). Catalysed by 3-oxoacyl-[acyl-carrier protein] reductase: BCA52141_I0956, BCA52141_I1948, BCA52141_II0100, BCA52141_II0639, BCA52141_II1190, BCA52141_II1552.
- (3R)-3-Hydroxyoctadecanoyl-[acyl-carrier protein] <=> (2E)-Octadecenoyl-[acp]. (3R)-3-Hydroxyoctadecanoyl-[acyl-carrier protein] <=> (2E)-Octadecenoyl-[acp] + H2O (R07764, EC 2.3.1.-, 4.2.1.-). Catalysed by 3-hydroxyacyl-[acyl-carrier-protein] dehydratase: BCA52141_I3334.
- (2E)-Octadecenoyl-[acp] <=> Octadecanoyl-[acyl-carrier protein]. (2E)-Octadecenoyl-[acp] + NADH + H+ <=> Octadecanoyl-[acyl-carrier protein] + NAD+ (R07765, EC 1.3.1.9). Catalysed by enoyl-[acyl-carrier protein] reductase I: BCA52141_I1020, BCA52141_I1721.
- Retinol <=> Retinal. Retinol + NAD+ <=> Retinal + NADH + H+ (R02124, EC 1.1.1.1). Catalysed by S-(hydroxymethyl)glutathione dehydrogenase / alcohol dehydrogenase: BCA52141_I1480; alcohol dehydrogenase, propanol-preferring: BCA52141_I0035, BCA52141_I1365.
- CoA <=> Acyl-carrier protein. CoA + Apo-[acyl-carrier protein] <=> Adenosine 3',5'-bisphosphate + Acyl-carrier protein (R01625, EC 2.7.8.7). Catalysed by holo-[acyl-carrier protein] synthase: BCA52141_I0665; enterobactin synthetase component D / holo-[acyl-carrier protein] synthase: BCA52141_II1222.
- Pantetheine 4'-phosphate <=> Dephospho-CoA. Dephospho-CoA + H2O <=> Pantetheine 4'-phosphate + AMP (R03036, EC 3.6.1.9). Catalysed by nucleoside triphosphate diphosphatase: BCA52141_I0027.
- Acetoacetyl-CoA <=> Acetoacetate. ATP + Acetoacetate + CoA <=> AMP + Diphosphate + Acetoacetyl-CoA (R01357, EC 6.2.1.16). Catalysed by acetoacetyl-CoA synthetase: BCA52141_I1664.
- Acetoacetyl-CoA <=> (S)-3-Hydroxybutanoyl-CoA. (S)-3-Hydroxybutanoyl-CoA + NADP+ <=> Acetoacetyl-CoA + NADPH + H+ (R01976, EC 1.1.1.157). Catalysed by 3-hydroxybutyryl-CoA dehydrogenase: BCA52141_I2060, BCA52141_II0886, BCA52141_II1443.
- (S)-3-Hydroxybutanoyl-CoA <=> (R)-3-Hydroxybutanoyl-CoA (R03276, EC 5.1.2.3). Catalysed by 3-hydroxyacyl-CoA dehydrogenase / enoyl-CoA hydratase / 3-hydroxybutyryl-CoA epimerase: BCA52141_II0074.
- 3-Oxopropanoate <=> beta-Alanine. L-Alanine + 3-Oxopropanoate <=> Pyruvate + beta-Alanine (R00907, EC 2.6.1.18). Catalysed by beta-alanine--pyruvate transaminase: BCA52141_II1708.
- Propanoyl-CoA <=> Enzyme N6-(S-propyldihydrolipoyl)lysine. Propanoyl-CoA + Enzyme N6-(dihydrolipoyl)lysine <=> CoA + Enzyme N6-(S-propyldihydrolipoyl)lysine (R10998, EC 2.3.1.168). Catalysed by 2-oxoisovalerate dehydrogenase E2 component (dihydrolipoyl transacylase): BCA52141_II0441.
- Fumarate <=> L-Aspartate. L-Aspartate <=> Fumarate + Ammonia (R00490, EC 4.3.1.1). Catalysed by aspartate ammonia-lyase: BCA52141_I2075.
- L-Glutamate <=> L-Glutamine. L-Glutamine + H2O <=> L-Glutamate + Ammonia (R00256, EC 3.5.1.2, 6.3.5.5). Catalysed by glutaminase: BCA52141_II0713; carbamoyl-phosphate synthase large subunit: BCA52141_I2805; carbamoyl-phosphate synthase small subunit: BCA52141_I2812; phosphoribosylformylglycinamidine synthase subunit PurQ / glutaminase: BCA52141_I0382.
- L-Glutamate <=> D-Glutamate (R00260, EC 5.1.1.3). Catalysed by glutamate racemase: BCA52141_I3269.
- 2-Oxoglutarate <=> L-Glutamate. 2 L-Glutamate + NADP+ <=> L-Glutamine + 2-Oxoglutarate + NADPH + H+ (R00114, EC 1.4.1.13). Catalysed by glutamate synthase (NADPH) large chain: BCA52141_II1160; glutamate synthase (NADPH) small chain: BCA52141_II1158.
- L-Glutamate <=> (S)-1-Pyrroline-5-carboxylate. (S)-1-Pyrroline-5-carboxylate + NAD+ + 2 H2O <=> L-Glutamate + NADH + H+ (R00707, EC 1.2.1.88). Catalysed by RHH-type transcriptional regulator, proline utilization regulon repressor / proline dehydrogenase / delta 1-pyrroline-5-carboxylate dehydrogenase: BCA52141_II0191.
- 2-Oxoglutarate <=> L-Glutamate. L-Glutamate + NAD+ + H2O <=> 2-Oxoglutarate + Ammonia + NADH + H+ (R00243, EC 1.4.1.2). Catalysed by glutamate dehydrogenase: BCA52141_I2290.
- Glyoxylate <=> Glycolate. Glycolate + NADP+ <=> Glyoxylate + NADPH + H+ (R00465, EC 1.1.1.79). Catalysed by glyoxylate/hydroxypyruvate reductase: BCA52141_I1692.
- (4R)-4-Hydroxy-2-oxoglutarate <=> L-erythro-4-Hydroxyglutamate. L-erythro-4-Hydroxyglutamate + 2-Oxoglutarate <=> (4R)-4-Hydroxy-2-oxoglutarate + L-Glutamate (R05052, EC 2.6.1.1). Catalysed by aspartate aminotransferase: BCA52141_I2793.
- L-erythro-4-Hydroxyglutamate <=> L-1-Pyrroline-3-hydroxy-5-carboxylate. L-1-Pyrroline-3-hydroxy-5-carboxylate + NAD+ + 2 H2O <=> L-erythro-4-Hydroxyglutamate + NADH + H+ (R04444, EC 1.2.1.88). Catalysed by RHH-type transcriptional regulator, proline utilization regulon repressor / proline dehydrogenase / delta 1-pyrroline-5-carboxylate dehydrogenase: BCA52141_II0191.
- L-erythro-4-Hydroxyglutamate <=> L-1-Pyrroline-3-hydroxy-5-carboxylate. L-1-Pyrroline-3-hydroxy-5-carboxylate + NADP+ + 2 H2O <=> L-erythro-4-Hydroxyglutamate + NADPH + H+ (R04445, EC 1.2.1.88). Catalysed by RHH-type transcriptional regulator, proline utilization regulon repressor / proline dehydrogenase / delta 1-pyrroline-5-carboxylate dehydrogenase: BCA52141_II0191.
- L-erythro-4-Hydroxyglutamate <=> L-4-Hydroxyglutamate semialdehyde. L-erythro-4-Hydroxyglutamate + NADH + H+ <=> L-4-Hydroxyglutamate semialdehyde + NAD+ + H2O (R05051, EC 1.2.1.88). Catalysed by RHH-type transcriptional regulator, proline utilization regulon repressor / proline dehydrogenase / delta 1-pyrroline-5-carboxylate dehydrogenase: BCA52141_II0191.
- (4R)-4-Hydroxy-2-oxoglutarate <=> L-erythro-4-Hydroxyglutamate. D-Aspartate + (4R)-4-Hydroxy-2-oxoglutarate <=> Oxaloacetate + L-erythro-4-Hydroxyglutamate (R05053, EC 2.6.1.21). Catalysed by D-alanine transaminase: BCA52141_II1692.
- Glyoxylate <=> Glycolate. Glycolate + Acceptor <=> Glyoxylate + Reduced acceptor (R00476, EC 1.1.99.14). Catalysed by glycolate dehydrogenase FAD-linked subunit: BCA52141_II0964; glycolate dehydrogenase FAD-binding subunit: BCA52141_II0961; glycolate dehydrogenase iron-sulfur subunit: BCA52141_II0959.
- Pyridoxine <=> Pyridoxine phosphate. ATP + Pyridoxine <=> ADP + Pyridoxine phosphate (R01909, EC 2.7.1.35). Catalysed by pyridoxine kinase: BCA52141_I2271.
- Glycine <=> L-Threonine. L-Threonine <=> Glycine + Acetaldehyde (R00751, EC 4.1.2.48). Catalysed by threonine aldolase: BCA52141_II1161.
- Acetate <=> Acetyl adenylate. ATP + Acetate <=> Diphosphate + Acetyl adenylate (R00316, EC 6.2.1.1). Catalysed by acetyl-CoA synthetase: BCA52141_I2305, BCA52141_II0547.
- Acetyl adenylate <=> Acetyl-CoA. Acetyl adenylate + CoA <=> AMP + Acetyl-CoA (R00236, EC 6.2.1.1). Catalysed by acetyl-CoA synthetase: BCA52141_I2305, BCA52141_II0547.
- Acetaldehyde <=> Acetate. Acetaldehyde + NAD+ + H2O <=> Acetate + NADH + H+ (R00710, EC 1.2.1.3). Catalysed by aldehyde dehydrogenase (NAD+): BCA52141_II1550.
- Acetaldehyde <=> Acetate. Acetaldehyde + NADP+ + H2O <=> Acetate + NADPH + H+ (R00711, EC 1.2.1.-). Catalysed by aldehyde dehydrogenase: BCA52141_I1366.
- alpha-D-Ribose 1-methylphosphonate 5-triphosphate <=> alpha-D-Ribose 1-methylphosphonate 5-phosphate. alpha-D-Ribose 1-methylphosphonate 5-triphosphate + H2O <=> alpha-D-Ribose 1-methylphosphonate 5-phosphate + Diphosphate (R10186, EC 3.6.1.63). Catalysed by alpha-D-ribose 1-methylphosphonate 5-triphosphate diphosphatase: BCA52141_I0350.
- alpha-D-Ribose 1,2-cyclic phosphate 5-phosphate <=> D-Ribose 1,5-bisphosphate. alpha-D-Ribose 1,2-cyclic phosphate 5-phosphate + H2O <=> D-Ribose 1,5-bisphosphate (R10205, EC 3.1.4.55). Catalysed by phosphoribosyl 1,2-cyclic phosphate phosphodiesterase: BCA52141_I0137.
- D-Ribose 1,5-bisphosphate <=> 5-Phospho-alpha-D-ribose 1-diphosphate. D-Ribose 1,5-bisphosphate + ATP <=> 5-Phospho-alpha-D-ribose 1-diphosphate + ADP (R06836, EC 2.7.4.23). Catalysed by ribose 1,5-bisphosphokinase: BCA52141_I3414.
- (S)-Lactate <=> Lactoyl-CoA. Lactoyl-CoA + Propanoate <=> (S)-Lactate + Propanoyl-CoA (R01449, EC 2.8.3.1). Catalysed by propionate CoA-transferase: BCA52141_I1933.
- Pyruvate <=> (R)-Lactate. (R)-Lactate + 2 Ferricytochrome c <=> Pyruvate + 2 Ferrocytochrome c + 2 H+ (R00197, EC 1.1.2.4). Catalysed by D-lactate dehydrogenase (cytochrome): BCA52141_I2926.
- Pyruvate <=> Acetyl-CoA. Pyruvate + CoA + NAD+ <=> Acetyl-CoA + CO2 + NADH + H+ (R00209, EC 1.2.1.104). Catalysed by pyruvate dehydrogenase E1 component subunit alpha: BCA52141_I3369; pyruvate dehydrogenase E1 component subunit beta: BCA52141_I3370; dihydrolipoyl dehydrogenase: BCA52141_I2136, BCA52141_I3373, BCA52141_II0438; pyruvate dehydrogenase E2 component (dihydrolipoyllysine-residue acetyltransferase): BCA52141_I3372, BCA52141_II1185.
- Pyruvate <=> L-Cysteine. L-Cysteine + H2O <=> Hydrogen sulfide + Pyruvate + Ammonia (R00782, EC 4.4.1.13). Catalysed by cysteine-S-conjugate beta-lyase: BCA52141_I0545.
- L-Cystine <=> Thiocysteine. L-Cystine + H2O <=> Pyruvate + Ammonia + Thiocysteine (R02408, EC 4.4.1.13). Catalysed by cysteine-S-conjugate beta-lyase: BCA52141_I0545.
- L-Cysteate <=> 3-Sulfopyruvate. L-Cysteate + 2-Oxoglutarate <=> 3-Sulfopyruvate + L-Glutamate (R02433, EC 2.6.1.1). Catalysed by aspartate aminotransferase: BCA52141_I2793.
- Pyruvate <=> D-Alanine. D-Alanine + 2-Oxoglutarate <=> Pyruvate + D-Glutamate (R01148, EC 2.6.1.21). Catalysed by D-alanine transaminase: BCA52141_II1692.
- D-Alanine <=> D-Alanyl-D-alanine. ATP + 2 D-Alanine <=> ADP + Orthophosphate + D-Alanyl-D-alanine (R01150, EC 6.3.2.4). Catalysed by D-alanine-D-alanine ligase: BCA52141_I2896, BCA52141_I3153.
- Pyruvate <=> D-Alanine. D-Amino acid + Pyruvate <=> 2-Oxo acid + D-Alanine (R01344, EC 2.6.1.21). Catalysed by D-alanine transaminase: BCA52141_II1692.
- Pyruvate <=> Mercaptopyruvate. Mercaptopyruvate + Thioredoxin <=> Hydrogen sulfide + Pyruvate + Thioredoxin disulfide (R03105, EC 2.8.1.2). Catalysed by thiosulfate/3-mercaptopyruvate sulfurtransferase: BCA52141_I0043.
- 3-Sulfinylpyruvate <=> 3-Sulfino-L-alanine. 3-Sulfino-L-alanine + 2-Oxoglutarate <=> 3-Sulfinylpyruvate + L-Glutamate (R02619, EC 2.6.1.1). Catalysed by aspartate aminotransferase: BCA52141_I2793.
- L-Cysteine + [Enzyme]-cysteine <=> [Enzyme]-S-sulfanylcysteine. [Enzyme]-cysteine + L-Cysteine <=> [Enzyme]-S-sulfanylcysteine + L-Alanine (R07460, EC 2.8.1.7). Catalysed by cysteine desulfurase: BCA52141_I0233.
- 3-Sulfino-L-alanine <=> Hypotaurine. 3-Sulfino-L-alanine <=> Hypotaurine + CO2 (R02466, EC 4.1.1.15). Catalysed by glutamate decarboxylase: BCA52141_II0717.
- Taurine <=> L-Cysteate. L-Cysteate <=> Taurine + CO2 (R01682, EC 4.1.1.15). Catalysed by glutamate decarboxylase: BCA52141_II0717.
- Mercaptopyruvate <=> L-Cysteine. L-Cysteine + 2-Oxoglutarate <=> Mercaptopyruvate + Glutamate (R00896, EC 2.6.1.1). Catalysed by aspartate aminotransferase: BCA52141_I2793.
- Phosphoenolpyruvate <=> Pyruvate. Nucleoside triphosphate + Pyruvate <=> NDP + Phosphoenolpyruvate (R02320, EC 2.7.1.40). Catalysed by pyruvate kinase: BCA52141_I2396.
- Glyoxylate <=> Glycolate. Glycolate + NAD+ <=> Glyoxylate + NADH + H+ (R00717, EC 1.1.1.26). Catalysed by glyoxylate reductase: BCA52141_I1715.
- 2-Oxoglutarate <=> Succinyl-CoA. 2-Oxoglutarate + CoA + NAD+ <=> Succinyl-CoA + CO2 + NADH + H+ (R08549, EC 1.2.1.105). Catalysed by 2-oxoglutarate dehydrogenase E1 component: BCA52141_I2126; dihydrolipoyl dehydrogenase: BCA52141_I2136, BCA52141_I3373, BCA52141_II0438; 2-oxoglutarate dehydrogenase E2 component (dihydrolipoamide succinyltransferase): BCA52141_I2128.
- D-Glutamate <=> D-Glutamine. D-Glutamine + H2O <=> D-Glutamate + Ammonia (R01579, EC 3.5.1.2). Catalysed by glutaminase: BCA52141_II0713; phosphoribosylformylglycinamidine synthase subunit PurQ / glutaminase: BCA52141_I0382.
- (3S)-Citramalyl-CoA <=> (S)-2-Methylmalate. Succinyl-CoA + (S)-2-Methylmalate <=> Succinate + (3S)-Citramalyl-CoA (R03154, EC 2.8.3.22). Catalysed by itaconate CoA-transferase: BCA52141_II0978.
- Succinate semialdehyde <=> 2,4-Dihydroxyhept-2-enedioate. Succinate semialdehyde + Pyruvate <=> 2,4-Dihydroxyhept-2-enedioate (R01647, EC 4.1.2.52). Catalysed by 4-hydroxy-2-oxoheptanedioate aldolase: BCA52141_I0374, BCA52141_II1330.
